One subsystem of modelGb8_bin50 (Angione-Lab/XTREAM-WP2-metabolic-modelling), a genome-scale metabolic model of an organism or community that the file does not name: 4 reactions and 3 genes.
The model file names no subsystems; reactions are grouped by the subsystem or pathway that their identifiers have in BiGG, VMH, KEGG or MetaCyc, so a group may be only a fragment of its pathway.

reaction | equation | compartment | EC | gene rule | PMID
Isobutyryl-CoA mutase | Butanoyl-CoA <=> Isobutyryl-CoA | cytosol | 5.4.99.13 | NODE_28795_length_4050_cov_16_180726 and NODE_34675_length_3619_cov_16_780022 | -
3-oxoacid CoA-transferase (Succinyl-CoA: acetoacetate) | Acetoacetate + Succinyl-CoA <=> Acetoacetyl-CoA + Succinate | cytosol | 2.8.3.5 | - | -
Fumarate reductase / succinate dehydrogenase (irreversible) (periplasmic, membrane potential dissipating) | 2 H+ [periplasm] + Menaquinone 8 [cytosol] + Succinate [cytosol] => Fumarate [cytosol] + 2 H+ [cytosol] + Menaquinol 8 [cytosol] | several | - | NODE_7797_length_8343_cov_19_658542 | -
Vinylacetyl-CoA Delta-isomerase | Vinylacetyl-CoA <=> Crotonoyl-CoA | cytosol | 5.3.3.3 | - | -

Subsystem: Central Metabolism